Riboflavin metabolism in Wolbachia endosymbiont of Drosophila melanogaster
Subsystem of KBase model GCF_000008025.1, a genome-scale metabolic model of Wolbachia endosymbiont of Drosophila melanogaster. It holds 9 reactions and 6 genes.
The model file names no subsystems; reactions are grouped by the subsystem or pathway that their identifiers have in BiGG, VMH, KEGG or MetaCyc, so a group may be only a fragment of its pathway.

- D-Ribulose5-phosphate -> Formate + H+ + 3-4-dihydroxy-2-butanone4-phosphate in the cytosol. D-ribulose 5-phosphate formate-lyase (L-3,4-dihydroxybutan-2-one 4-phosphate-forming) (EC 4.1.99.12), encoded by WD_RS02945 and WD_RS00030. KEGG R07281.
- 4--1-D-Ribitylamino-5-aminouracil + 3-4-dihydroxy-2-butanone4-phosphate <-> 2 H2O + Phosphate + H+ + 6-7-Dimethyl-8--1-D-ribityllumazine in the cytosol. 5-amino-6-(D-ribitylamino)uracil butanedionetransferase (EC 2.5.1.78), encoded by WD_RS01055. KEGG R04457.
- H+ + 2 6-7-Dimethyl-8--1-D-ribityllumazine -> Riboflavin + 4--1-D-Ribitylamino-5-aminouracil in the cytosol. 6,7-Dimethyl-8-(1-D-ribityl)lumazine:6,7-dimethyl-8-(1-D-ribityl)lumazine 2,3-butanediyltransferase (EC 2.5.1.9), encoded by WD_RS00580. KEGG R00066.
- ATP + Riboflavin <-> ADP + FMN + H+ in the cytosol. ATP:riboflavin 5'-phosphotransferase (EC 2.7.1.26), encoded by WD_RS03440. KEGG R00549.
- ATP + FMN -> PPi + FAD in the cytosol. ATP:FMN adenylyltransferase (EC 2.7.7.2), encoded by WD_RS03440. KEGG R00161.
- 3 H2O + GTP -> PPi + Formate + 3 H+ + 2,5-Diamino-6-(5'-phosphoribosylamino)-4-pyrimidineone in the cytosol. GTP 7,8-8,9-dihydrolase (diphosphate-forming) (EC 3.5.4.25), encoded by WD_RS00030. KEGG R00425.
- H2O + H+ + 2,5-Diamino-6-(5'-phosphoribosylamino)-4-pyrimidineone -> NH3 + 5-Amino-6--5-phosphoribosylaminouracil in the cytosol. 2,5-Diamino-6-hydroxy-4-(5-phosphoribosylamino)-pyrimidine 2-aminohydrolase (EC 3.5.4.26), encoded by WD_RS03215. KEGG R03459.
- NADP + 5-Amino-6--5-phosphoribitylaminouracil <-> NADPH + H+ + 5-Amino-6--5-phosphoribosylaminouracil in the cytosol. 5-amino-6-(5-phosphoribitylamino)uracil:NADP+ 1'-oxidoreductase (EC 1.1.1.193), encoded by WD_RS03215. KEGG R03458.
- H2O + 5-Amino-6--5-phosphoribitylaminouracil -> Phosphate + 4--1-D-Ribitylamino-5-aminouracil in the cytosol. pyrimidine phosphatase (EC 3.1.3.-, 3.1.3.104), no gene assigned. KEGG R07280.

Genes: WD_RS02945, WD_RS00030, WD_RS03440, WD_RS01055, WD_RS00580, WD_RS03215